Glucosinolate biosynthesis in Methanoplanus petrolearius (strain DSM 11571 / OCM 486 / SEBR 4847)
Subsystem of Path2Models BMID000000141694, a genome-scale metabolic model of Methanoplanus petrolearius (strain DSM 11571 / OCM 486 / SEBR 4847). It holds 3 reactions and 2 genes.
The model assigns no subsystems; reactions are grouped by the KEGG pathway of their KEGG reaction, so a group may be only a fragment of its pathway. Arrows are two-way because the pipeline did not curate directions.

1. L-Valine:2-oxoglutarate aminotransferase, EC 2.6.1.42, 2.6.1.6
   3-methyl-2-oxobutanoate + L-glutamate ⇌ L-valine zwitterion + 2-oxoglutarate  (intracellular)
   Genes: ilvE or MetaCyc_GHOF_1029_MONOMER

2. L-Isoleucine:2-oxoglutarate aminotransferase, EC 2.6.1.42, 2.6.1.67
   2-oxoglutarate + L-isoleucine zwitterion ⇌ (S)-3-methyl-2-oxovalerate + L-glutamate  (intracellular)
   Genes: ilvE or MetaCyc_GHOF_1029_MONOMER

3. L-Leucine:2-oxoglutarate aminotransferase, EC 2.6.1.42, 2.6.1.6, 2.6.1.67
   4-methyl-2-oxopentanoate + L-glutamate ⇌ L-leucine zwitterion + 2-oxoglutarate  (intracellular)
   Genes: ilvE or MetaCyc_GHOF_1029_MONOMER

Genes: ilvE, MetaCyc_GHOF_1029_MONOMER